Path2Models BMID000000141066: Fatty acid elongation
Organism: Rickettsia felis (strain ATCC VR-1525 / URRWXCal2)
13 reactions and 2 genes.
The model assigns no subsystems; reactions are grouped by the KEGG pathway of their KEGG reaction, so a group may be only a fragment of its pathway. Arrows are two-way because the pipeline did not curate directions.

- CoA + 3-oxohexanoyl-CoA <=> acetyl-CoA(4-) + butanoyl-CoA in the intracellular. butanoyl-CoA:acetyl-CoA C-butanoyltransferase (EC 2.3.1.155, 2.3.1.16, 2.3.1.9), encoded by RF_0163. KEGG R01177.
- H(+) + NADH(2-) + 3-oxohexanoyl-CoA <=> (S)-3-hydroxyhexanoyl-CoA + NAD(+) in the intracellular. (S)-hydroxyhexanoyl-CoA:NAD+ oxidoreductase (EC 1.1.1.211, 1.1.1.35), encoded by RF_0890. KEGG R04748.
- H2O + trans-hex-2-enoyl-CoA <=> (S)-3-hydroxyhexanoyl-CoA in the intracellular. (S)-Hydroxyhexanoyl-CoA hydro-lyase (EC 4.2.1.-, 4.2.1.17, 4.2.1.74), encoded by RF_0890. KEGG R04749.
- H(+) + NADH(2-) + 3-oxooctanoyl-CoA <=> (S)-3-hydroxyoctanoyl-CoA + NAD(+) in the intracellular. (S)-hydroxyoctanoyl-CoA:NAD+ oxidoreductase (EC 1.1.1.211, 1.1.1.35), encoded by RF_0890. KEGG R04745.
- H2O + trans-oct-2-enoyl-CoA <=> (S)-3-hydroxyoctanoyl-CoA in the intracellular. (S)-Hydroxyoctanoyl-CoA hydro-lyase (EC 4.2.1.17, 4.2.1.74), encoded by RF_0890. KEGG R04746.
- H(+) + NADH(2-) + 3-oxodecanoyl-CoA <=> (S)-3-hydroxydecanoyl-CoA + NAD(+) in the intracellular. (S)-hydroxydecanoyl-CoA:NAD+ oxidoreductase (EC 1.1.1.211, 1.1.1.35), encoded by RF_0890. KEGG R04743.
- H2O + trans-dec-2-enoyl-CoA <=> (S)-3-hydroxydecanoyl-CoA in the intracellular. (S)-Hydroxydecanoyl-CoA hydro-lyase (EC 4.2.1.17, 4.2.1.74), encoded by RF_0890. KEGG R04744.
- H(+) + NADH(2-) + 3-oxolauroyl-CoA <=> (S)-3-hydroxylauroyl-CoA + NAD(+) in the intracellular. (S)-3-hydroxydodecanoyl-CoA:NAD+ oxidoreductase (EC 1.1.1.211, 1.1.1.35), encoded by RF_0890. KEGG R04741.
- H2O + trans-dodec-2-enoyl-CoA(4-) <=> (S)-3-hydroxylauroyl-CoA in the intracellular. (S)-3-Hydroxydodecanoyl-CoA hydro-lyase (EC 4.2.1.17, 4.2.1.74), encoded by RF_0890. KEGG R04170.
- H(+) + NADH(2-) + 3-oxotetradecanoyl-CoA <=> (S)-3-hydroxytetradecanoyl-CoA + NAD(+) in the intracellular. (S)-3-Hydroxytetradecanoyl-CoA:NAD+ oxidoreductase (EC 1.1.1.211, 1.1.1.35), encoded by RF_0890. KEGG R04739.
- H2O + trans-tetradec-2-enoyl-CoA <=> (S)-3-hydroxytetradecanoyl-CoA in the intracellular. (S)-3-Hydroxytetradecanoyl-CoA hydro-lyase (EC 4.2.1.17, 4.2.1.74), encoded by RF_0890. KEGG R04740.
- H(+) + NADH(2-) + 3-oxopalmitoyl-CoA(4-) <=> NAD(+) + (S)-3-hydroxypalmitoyl-CoA in the intracellular. (S)-3-Hydroxyhexadecanoyl-CoA:NAD+ oxidoreductase (EC 1.1.1.211, 1.1.1.35), encoded by RF_0890. KEGG R04737.
- H2O + (E)-hexadec-2-enoyl-CoA <=> (S)-3-hydroxypalmitoyl-CoA in the intracellular. (S)-3-Hydroxyhexadecanoyl-CoA hydro-lyase (EC 4.2.1.17, 4.2.1.74), encoded by RF_0890. KEGG R04738.